ISOBILE-BIOSYN in Phenylobacterium zucineum
Subsystem of Phenylobacterium-zucineum (paromita98/RECONSTRUCTION-OF-GENOME-SCALE-METABOLIC-MODEL), a genome-scale metabolic model of Phenylobacterium zucineum. It holds 8 reactions.

reaction | equation | compartment | EC | gene rule | PMID
rxn02890_c0: 3alpha-Hydroxy-5beta-cholanate:NAD+ oxidoreductase | NAD + Lithocholate <-> H+ + NADH + 3-Oxo-5beta-cholanate | cytosol | 1.1.1.52 | - | -
rxn23106_c0: lithocholate dehydrogenase | NADP + Lithocholate <-> H+ + NADPH + 3-Oxo-5beta-cholanate | cytosol | 1.1.1.392 | - | -
rxn41954_c0: 3beta-hydroxycholanate 3-dehydrogenase (NAD+) forming isoLCA | NAD + Isolithocholate <-> H+ + NADH + 3-Oxo-5beta-cholanate | cytosol | 1.1.1.391 | - | -
rxn42689_c0: 3beta-hydroxycholanate 3-dehydrogenase (NADP+) forming isoLCA | NADP + Isolithocholate <-> H+ + NADPH + 3-Oxo-5beta-cholanate | cytosol | 1.1.1.393 | - | -
rxn42927_c0: 3beta-hydroxycholanate 3-dehydrogenase (NAD+) forming isoDCA | NAD + 3beta,12alpha-dihydroxy-5beta-cholan-24-oate <-> H+ + NADH + (5beta,12alpha)-12-hydroxy-3-oxocholan-24-oate | cytosol | - | - | -
rxn44816_c0: 3alpha-hydroxycholanate dehydrogenase (NADP+) utilizing DCA | NADP + Deoxycholate <-> H+ + NADPH + (5beta,12alpha)-12-hydroxy-3-oxocholan-24-oate | cytosol | 1.1.1.392 | - | -
rxn45097_c0: 3alpha-hydroxycholanate dehydrogenase (NAD+) utilizing DCA | NAD + Deoxycholate <-> H+ + NADH + (5beta,12alpha)-12-hydroxy-3-oxocholan-24-oate | cytosol | - | - | -
rxn48035_c0: 3beta-hydroxycholanate 3-dehydrogenase (NADP+) forming isoDCA | NADP + 3beta,12alpha-dihydroxy-5beta-cholan-24-oate <-> H+ + NADPH + (5beta,12alpha)-12-hydroxy-3-oxocholan-24-oate | cytosol | 1.1.1.393 | - | -